bin_003 (David-Lee86/min-com-choc): gluconeogenesis I
Organism: an organism or community that the file does not name
13 reactions and 25 genes.

- 2-phospho-D-glycerate ⇌ phosphoenolpyruvate + H2O in the cytosol. 2-Phospho-D-glycerate hydro-lyase, encoded by bin_003_contig6_270661_271956_+.
- oxaloacetate + ATP ⇌ CO2 + phosphoenolpyruvate + ADP in the cytosol. ATP:oxaloacetate carboxy-lyase (transphosphorylating), encoded by bin_003_contig11_154941_156470_-.
- H2O + pyruvate + ATP ⇌ 2 H+ + phosphate + phosphoenolpyruvate + AMP in the cytosol. ATP:pyruvate,water phosphotransferase, encoded by bin_003_contig12_48956_51343_-.
- β-D-fructofuranose 1,6-bisphosphate + H2O → β-D-fructofuranose 6-phosphate + phosphate in the cytosol. D-fructose 1,6-diphosphatase, encoded by (bin_003_contig8_15749_16759_-) or (bin_003_contig13_86077_87174_-).
- α-D-glucose 6-phosphate ⇌ β-D-fructofuranose 6-phosphate in the cytosol. beta-D-Glucose 6-phosphate ketol-isomerase, encoded by (bin_003_contig5_388061_389359_+) or (bin_003_contig5_387642_388061_+).
- β-D-fructofuranose 1,6-bisphosphate ⇌ glycerone phosphate + D-glyceraldehyde 3-phosphate in the cytosol. 1,6-Diphosphofructose aldolase, encoded by (bin_003_contig3_351555_352415_-) or (bin_003_contig9_85480_86532_-) or (bin_003_contig13_209407_210258_-) or (bin_003_contig3_347123_347845_-) or (bin_003_contig13_208298_209161_-) or (bin_003_contig6_136064_137143_+).
- D-glyceraldehyde 3-phosphate ⇌ glycerone phosphate in the cytosol. D-Glyceraldehyde-3-phosphate ketol-isomerase, encoded by bin_003_contig8_11942_12709_-.
- D-glyceraldehyde 3-phosphate + phosphate + NAD+ ⇌ H+ + 3-phospho-D-glyceroyl phosphate + NADH in the cytosol. D-Glyceraldehyde-3-phosphate:NAD+ oxidoreductase(phosphorylating), encoded by (bin_003_contig3_111405_112403_+) or (bin_003_contig3_265082_265876_+) or (bin_003_contig6_133728_134747_+).
- 3-phospho-D-glycerate + ATP ⇌ 3-phospho-D-glyceroyl phosphate + ADP in the cytosol. ATP:3-phospho-D-glycerate 1-phosphotransferase, encoded by bin_003_contig6_134799_135962_+.
- (S)-malate + NAD+ → pyruvate + CO2 + NADH in the cytosol. (S)-Malate:NADP+ oxidoreductase(oxaloacetate-decarboxylating), encoded by (bin_003_contig1_200843_203122_+) or (bin_003_contig9_97646_99343_+) or (bin_003_contig3_184483_185121_-).
- (S)-malate + NAD+ ⇌ oxaloacetate + NADH + H+ in the cytosol. (S)-malate:NAD+ oxidoreductase, encoded by (bin_003_contig13_34789_35328_+) or (bin_003_contig13_35325_35723_+).
- 2-phospho-D-glycerate ⇌ 3-phospho-D-glycerate in the cytosol. 2-Phospho-D-glycerate 2,3-phosphomutase, encoded by (bin_003_contig5_1755_2402_-) or (bin_003_contig10_112314_113066_+).
- (S)-malate + NADP+ → pyruvate + CO2 + NADPH in the cytosol. (S)-Malate:NADP+ oxidoreductase(oxaloacetate-decarboxylating), encoded by (bin_003_contig1_200843_203122_+) or (bin_003_contig9_97646_99343_+) or (bin_003_contig3_184483_185121_-).

Genes: bin_003_contig6_270661_271956_+, bin_003_contig8_15749_16759_-, bin_003_contig13_86077_87174_-, bin_003_contig3_351555_352415_-, bin_003_contig9_85480_86532_-, bin_003_contig13_209407_210258_-, bin_003_contig3_347123_347845_-, bin_003_contig13_208298_209161_-, bin_003_contig6_136064_137143_+, bin_003_contig6_134799_135962_+, bin_003_contig5_388061_389359_+, bin_003_contig5_387642_388061_+, bin_003_contig1_200843_203122_+, bin_003_contig9_97646_99343_+, bin_003_contig3_184483_185121_-, bin_003_contig13_34789_35328_+, bin_003_contig13_35325_35723_+, bin_003_contig3_111405_112403_+, bin_003_contig3_265082_265876_+, bin_003_contig6_133728_134747_+, bin_003_contig11_154941_156470_-, bin_003_contig12_48956_51343_-, bin_003_contig5_1755_2402_-, bin_003_contig10_112314_113066_+, bin_003_contig8_11942_12709_-